# Nitrogen metabolism - Neisseria mucosa ATCC 19696
KEGG pathway nmj00910
Organism: Neisseria mucosa ATCC 19696 (Prokaryotes > Bacteria > Betaproteobacteria > Neisseria)
Projected from a reference pathway through KEGG orthologs, so not all of it need apply to this organism.
Class: Metabolism > Energy metabolism

The biological process of the nitrogen cycle is a complex interplay among different microorganisms catalyzing different reactions, where nitrogen is found in various oxidation states ranging from +5 in nitrate to -3 in ammonia. The core nitrogen cycle involves four reduction pathways and two oxidation pathways. Nitrogen fixation is the process of reducing atmospheric molecular nitrogen to ammonia, a biologically useful reduced form incorporated into amino acids and other vital compounds. The ability of fixing atmospheric nitrogen by the nitrogenase enzyme complex is present in restricted prokaryotes (diazotrophs). The other reduction pathways are assimilatory nitrate reduction and dissimilatory nitrate reduction both for conversion to ammonia, and denitrification. Denitrification is a respiration in which nitrate or nitrite is reduced as a terminal electron acceptor under low oxygen or anoxic conditions, producing gaseous nitrogen compounds (N2, NO and N2O) to the atmosphere. The two oxidation pathways are nitrification and anaerobic ammonium oxidation (anammox). Nitrification is the oxidation of ammonia (NH3) with oxygen into nitrite followed by the oxidation of nitrite into nitrate. The first step is performed by ammonia-oxidizing microorganisms (e.g., Nitrosomonas and Nitrosococcus) and the second step by nitrite-oxidizing microorganisms (e.g., Nitrobacter). Anammox is a biochemical process of oxidizing ammonium (NH4+) into dinitrogen gas (N2) using nitrite as an electron acceptor. It occurs in the anammoxosome, a membrane bound compartment inside the cytoplasm, of anammox bacteria (e.g., Planctomycetes).

## Denitrification, nitrate => nitrogen (module M00529, partly present)
1) Nitrate <=> Nitrite. Nitrite + Acceptor + H2O <=> Nitrate + Reduced acceptor (R00798, EC 1.7.99.-). Catalysed by nitrate reductase / nitrite oxidoreductase, alpha subunit: NM96_08885; nitrate reductase / nitrite oxidoreductase, beta subunit: narH (NM96_08800); nitrate reductase gamma subunit: narI (NM96_08810).
2) Nitrite => Nitric oxide. Nitric oxide + H2O + Ferricytochrome c <=> Nitrite + Ferrocytochrome c + H+ (R00783, EC 1.7.2.1). Catalysed by nitrite reductase (NO-forming): nirK (NM96_02370). Alternatively: Nitric oxide + H2O + Oxidized azurin <=> Nitrite + Reduced azurin + H+ (R00785, EC 1.7.2.1). Catalysed by nitrite reductase (NO-forming): nirK.
3) Nitric oxide => Nitrous oxide. 2 Nitric oxide + 2 Ferrocytochrome c + 2 H+ <=> Nitrous oxide + 2 Ferricytochrome c + H2O (R00294, EC 1.7.2.5). Catalysed by nitric oxide reductase subunit B: NM96_02375.
4) Nitrous oxide => Nitrogen. Nitrogen + 2 Ferricytochrome c + H2O <=> Nitrous oxide + 2 Ferrocytochrome c + 2 H+ (R02804, EC 1.7.2.4). Catalysed by nitrous-oxide reductase: nosZ (NM96_01690).

## Further reactions
  Nitrate => Nitrite. Nitrate + Hydroquinone <=> Nitrite + Quinone + H2O (R09497, EC 1.7.5.1). Catalysed by nitrate reductase / nitrite oxidoreductase, alpha subunit: NM96_08885; nitrate reductase / nitrite oxidoreductase, beta subunit: narH; nitrate reductase gamma subunit: narI.
  Ammonia => L-Glutamine. ATP + L-Glutamate + Ammonia <=> ADP + Orthophosphate + L-Glutamine (R00253, EC 6.3.1.2). Catalysed by glutamine synthetase: glnA (NM96_08195).
  L-Glutamate <=> Ammonia. L-Glutamate + NAD+ + H2O <=> 2-Oxoglutarate + Ammonia + NADH + H+ (R00243, EC 1.4.1.2). Catalysed by glutamate dehydrogenase: NM96_08020.
  L-Glutamate <=> Ammonia. L-Glutamate + NADP+ + H2O <=> 2-Oxoglutarate + Ammonia + NADPH + H+ (R00248, EC 1.4.1.4). Catalysed by glutamate dehydrogenase (NADP+): NM96_08530.
  CO2 => HCO3-. HCO3- + H+ <=> CO2 + H2O (R10092, EC 4.2.1.1). Catalysed by carbonic anhydrase: NM96_07725, NM96_11490; carbonic anhydrase: NM96_05720.
  2-Nitropropane => Nitrite. Ethylnitronate + Oxygen + Reduced FMN <=> Acetaldehyde + Nitrite + FMN + H2O (R00025, EC 1.13.12.16). Catalysed by nitronate monooxygenase: NM96_02550, NM96_11585.

## Other genes on the map
  NM96_08825: MFS transporter [K02575]
  NM96_08830: NarK family nitrate/nitrite MFS transporter [K02575]

## Compounds on the reference map, across all species
Oxygen; CO2; Ammonia; L-Glutamate; Formate; L-Glutamine; Nitrite; Carbamoyl phosphate; Hydroxylamine; Nitrate; HCO3-; Formamide; Nitric oxide; Nitrogen; Nitrile; Nitrous oxide; Cyanate; Carbamate; Hydrazine; Nitroalkane

## Related pathways
  Arginine biosynthesis; Alanine, aspartate and glutamate metabolism; Cyanoamino acid metabolism; Glyoxylate and dicarboxylate metabolism; Methane metabolism; Other carbon fixation pathways
